Tricarboxylic acid cycle and glyoxylate/dicarboxylate metabolism in Homo sapiens
Subsystem of blankName (saracardoso/Metabolic_Models), a genome-scale metabolic model of Homo sapiens. It holds 47 reactions and 53 genes.

reaction | equation | compartment | EC | gene rule | PMID
MAR04111 | H+ + oxalosuccinate => AKG + CO2 | cytosol | 1.1.1.42 | IDH1 or IDH2 | 16489927, 9866202
MAR04112 | H+ + oxalosuccinate => AKG + CO2 | mitochondria | 1.1.1.42 | IDH1 or IDH2 | 16489927, 9866202
MAR04209 | AKG + H+ + thiamin-PP => 3-carboxy-1-hydroxypropyl-ThPP + CO2 | mitochondria | 1.2.4.2 | OGDH or DHTKD1 or OGDHL | 10676873, 3207422 Closed in the default model.
MAR06413 | 3-carboxy-1-hydroxypropyl-ThPP + lipoamide => S-succinyldihydrolipoamide + thiamin-PP | mitochondria | 1.2.4.2 | OGDH or DHTKD1 or OGDHL | 10676873 Closed in the default model.
MAR06414 | CoA + S-succinyldihydrolipoamide => dihydrolipoamide + succinyl-CoA | mitochondria | 2.3.1.61 | DLST | 8076640, 9620315 Closed in the default model.
MAR03787 | acetoacetate + succinyl-CoA => acetoacetyl-CoA + succinate | mitochondria | 2.8.3.5 | OXCT1 or OXCT2 | 8751852 Closed in the default model.
MAR04147 | CoA + GTP + succinate <=> GDP + Pi + succinyl-CoA | mitochondria | 6.2.1.4 | (SUCLG1 and SUCLG2) or (SUCLA2 and SUCLG1) | 2943604, 3422742, 3956747, 9765291
MAR04152 | ADP + Pi + succinyl-CoA <=> ATP + CoA + succinate | mitochondria | 6.2.1.5 | (SUCLG1 and SUCLG2) or (SUCLA2 and SUCLG1) | 2943604, 3956747, 9765291
MAR04652 | fumarate + ubiquinol <=> succinate + ubiquinone | mitochondria | 1.3.5.1 | SDHA and SDHB and SDHC and SDHD | 2843227
MAR05297 | AKG + CoA + NAD+ => CO2 + NADH + succinyl-CoA | mitochondria | 1.2.4.2 | DLD and OGDH and DLST | 18004749, 18206986, 3207422
MAR06411 | AKG + H+ + lipoamide => CO2 + S-succinyldihydrolipoamide | mitochondria | 1.2.4.2 | OGDH or DHTKD1 or OGDHL | 10676873 Closed in the default model.
MAR04113 | H+ + oxalosuccinate => AKG + CO2 | peroxisome | 1.1.1.42 | IDH1 or IDH2 | 16489927, 9866202
MAR04149 | ATP + citrate + CoA => acetyl-CoA + ADP + OAA + Pi | cytosol | 2.3.3.8 | ACLY | 1371749, 7417478
MAR04139 | H+ + NADH + OAA => malate + NAD+ | cytosol | 1.1.1.37 | MDH1 or MDH1B | 6625603, 7305925 Closed in the default model.
MAR04408 | fumarate + H2O => malate | cytosol | 4.2.1.2 | FH | 7287666 Closed in the default model.
MAR04410 | fumarate + H2O => malate | mitochondria | 4.2.1.2 | FH | 7287666 Closed in the default model.
MAR04141 | H+ + NADH + OAA <=> malate + NAD+ | mitochondria | 1.1.1.37 | MDH2 | 6625603, 7305925
MAR04454 | citrate <=> isocitrate | cytosol | 4.2.1.3 | ACO1 or IREB2 | 15263083, 16511074
MAR00710 | isocitrate + NADP+ => AKG + CO2 + NADPH | cytosol | 1.1.1.42 | IDH1 or IDH2 | 10521434, 15173171
MAR04585 | H+ + NADPH + oxalosuccinate <=> isocitrate + NADP+ | cytosol | 1.1.1.42 | IDH1 or IDH2 | 10521434, 16489927, 9866202
MAR04458 | cis-aconitate + H2O <=> citrate | mitochondria | 4.2.1.3 | ACO2 or ACO1 | 15263083, 16511074
MAR04145 | citrate + CoA + H+ <=> acetyl-CoA + H2O + OAA | mitochondria | 2.3.3.1, 2.3.3.3 | CS | 12549038
MAR04456 | citrate <=> isocitrate | mitochondria | 4.2.1.3 | ACO2 or ACO1 | 15263083, 16511074
MAR03957 | isocitrate + NAD+ => AKG + CO2 + NADH | mitochondria | 1.1.1.41 | IDH3G or IDH3B or IDH3A | - Closed in the default model.
MAR03958 | isocitrate + NADP+ => AKG + CO2 + NADPH | mitochondria | 1.1.1.42 | IDH1 or IDH2 | -
MAR04586 | H+ + NADPH + oxalosuccinate <=> isocitrate + NADP+ | mitochondria | 1.1.1.42 | IDH1 or IDH2 | 10521434, 16489927, 9866202
MAR04588 | H+ + NADH + oxalosuccinate <=> isocitrate + NAD+ | mitochondria | 1.1.1.42 | IDH1 or IDH2 | 10521434, 16489927, 18484410, 9866202
MAR04589 | cis-aconitate + H2O <=> isocitrate | mitochondria | 4.2.1.3 | ACO2 or ACO1 | 15263083, 16511074
MAR05294 | citrate => acetate + OAA | mitochondria | 4.1.-.- | CLYBL | 11741334 Closed in the default model.
MAR04465 | H+ + hydroxypyruvate + NADPH => glycerate + NADP+ | cytosol | 1.1.1.79, 1.1.1.81 | GRHPR | 2689175, 4835376, 8120891, 9463747
MAR08781 | ATP + glycerate => 2-phospho-D-glycerate + ADP + H+ | cytosol | - | - | - Closed in the default model.
MAR04587 | H+ + NADPH + oxalosuccinate <=> isocitrate + NADP+ | peroxisome | 1.1.1.42 | IDH1 or IDH2 | 10521434, 16489927, 9866202
MAR07706 | glycolate + O2 => glyoxalate + H2O2 | peroxisome | 1.1.3.15 | HAO1 or HAO2 | - Closed in the default model.
MAR07704 | glyoxalate + H2O + O2 => H+ + H2O2 + oxalate | peroxisome | 1.1.3.15 | HAO1 or HAO2 | - Closed in the default model.
MAR08743 | FADH2 + fumarate => FAD + succinate | mitochondria | 1.3.5.1 | SDHA and SDHB and SDHC and SDHD | - Closed in the default model.
MAR08772 | ATP + D-xylulose => ADP + D-xylulose-1-phosphate + H+ | cytosol | 2.7.1.3 | KHK | -
MAR08773 | D-xylulose-1-phosphate <=> DHAP + glycolaldehyde | cytosol | 4.1.2.13 | ALDOC or ALDOB or ALDOA or LOC112694756 | -
MAR08775 | glycolaldehyde + H2O + NAD+ => glycolate + 2 H+ + NADH | cytosol | 1.2.1.4, 1.2.1.5 | ALDH3B1 or ALDH3A2 or ALDH3A1 or ALDH3B2 or ALDH9A1 or ALDH7A1 or ALDH1A3 | -
MAR08774 | H+ + hydroxypyruvate => CO2 + glycolaldehyde | cytosol | - | - | - Closed in the default model.
MAR08777 | H+ + hydroxypyruvate => CO2 + glycolaldehyde | mitochondria | - | - | - Closed in the default model.
MAR08778 | glycolaldehyde + H2O + NAD+ => glycolate + 2 H+ + NADH | mitochondria | 1.2.1.3 | ALDH3A2 or ALDH2 or ALDH1B1 or ALDH9A1 or ALDH7A1 | - Closed in the default model.
MAR08779 | glyoxalate + H+ + NADPH => glycolate + NADP+ | mitochondria | - | GRHPR | -
MAR08780 | glyoxalate + H2O + NAD+ => 2 H+ + NADH + oxalate | cytosol | 1.1.1.27 | LDHB or UEVLD or LDHC or LDHAL6A or LDHD or LDHAL6B | -
MAR08782 | H+ + hydroxypyruvate + NADH => glycerate + NAD+ | cytosol | 1.1.1.79, 1.1.1.81 | GRHPR | -
Hydroxypyruvate Reductase (NADH) | 3 H+ + 2 hydroxypyruvate + NADH => NAD+ + 2 (S)-Glycerate | cytosol | 1.1.1.27 | (LDHB and LDHA) or LDHB or LDHA or LDHC or LDHAL6A or LDHD or LDHAL6B | 14635115, 5635456
Malate Dehydrogenase, Peroxisomal | NAD+ + malate => H+ + NADH + OAA | peroxisome | - | - | 17173541 Closed in the default model.
Citrate Lyase | citrate => acetate + OAA | cytosol | 4.1.3.6 | CLYBL | 11741334 Closed in the default model.